Path2Models BMID000000141933: Aminobenzoate degradation
Organism: Escherichia coli O17:K52:H18 (strain UMN026 / ExPEC)
7 reactions and 11 genes.
The model assigns no subsystems; reactions are grouped by the KEGG pathway of their KEGG reaction, so a group may be only a fragment of its pathway. Arrows are two-way because the pipeline did not curate directions.

1. (S)-3-Hydroxybutanoyl-CoA hydro-lyase (MNXR1863_i), EC 4.2.1.-, 4.2.1.116, 4.2.1.17, 4.2.1.55
   H2O + crotonoyl-CoA(4-) <=> (S)-3-hydroxybutanoyl-CoA(4-)  (intracellular)
   Genes: ECUMN_2680 or ECUMN_4370

2. 4-Nitrophenyl phosphate phosphohydrolase (MNXR6332_i), EC 3.1.3.1, 3.1.3.2, 3.1.3.41
   H2O + 4-nitrophenyl phosphate <=> H(+) + 4-nitrophenolate + phosphate  (intracellular)
   Genes: ECUMN_0421 or ECUMN_1170 or ECUMN_4591

3. Anthranilate,NADH:oxygen oxidoreductase (1,2-hydroxylating, deaminating, decarboxylating) (MNXR6101_i), EC 1.14.12.1
   3 H(+) + NADH(2-) + anthranilate + dioxygen <=> CO(2) + NH4(+) + catechol + NAD(+)  (intracellular)
   Genes: ECUMN_2860 or ECUMN_2862

4. Anthranilate,NADPH:oxygen oxidoreductase (1,2-hydroxylating, deaminating, decarboxylating) (MNXR5836_i), EC 1.14.12.1
   3 H(+) + anthranilate + dioxygen + NADPH <=> CO(2) + NH4(+) + catechol + NADP(+)  (intracellular)
   Genes: ECUMN_2860 or ECUMN_2862

5. Benzoyl phosphate phosphohydrolase (MNXR59251_i), EC 3.6.1.7
   H2O + Benzoyl phosphate <=> 2 H(+) + benzoate + phosphate  (intracellular)
   Genes: ECUMN_1158

6. 3-hydroxy-5-oxohexanoyl-CoA:acetate CoA-transferase (MNXR60527_i), EC 2.8.3.-, 2.8.3.8
   acetate + 3-hydroxy-5- oxohexanoyl-CoA <=> acetyl-CoA(4-) + 3-hydroxy-5-oxohexanoate  (intracellular)
   Genes: ECUMN_2559 or ECUMN_2560

7. R05420 (MNXR59847_i), EC 3.1.1.-, 3.1.1.92
   H2O + 4-sulfomuconolactone <=> H(+) + maleylacetate + HSO(3)(-)  (intracellular)
   Genes: ECUMN_0515

Genes: ECUMN_2680, ECUMN_4370, ECUMN_0421, ECUMN_1170, ECUMN_4591, ECUMN_2860, ECUMN_2862, ECUMN_1158, ECUMN_2559, ECUMN_2560, ECUMN_0515